Glycine and Serine Metabolism in Helicobacter rodentium ATCC 700285
Subsystem of EMBL GEMs Helicobacter rodentium ATCC 700285, a genome-scale metabolic model of Helicobacter rodentium ATCC 700285. It holds 8 reactions and 7 genes.
The model file names no subsystems; reactions are grouped by the subsystem or pathway that their identifiers have in BiGG, VMH, KEGG or MetaCyc, so a group may be only a fragment of its pathway.

1. D-serine dehydrogenase
   NADP+ + D-Serine <=> 2-Aminomalonate semialdehyde + H+ + NADPH  (cytosol)
   Genes: BS85_RS0102520 [WP_026943425_1]

2. L-serine dehydrogenase, EC 1.1.1.276
   NADP+ + L-Serine <=> 2-Aminomalonate semialdehyde + H+ + NADPH  (cytosol)
   Genes: BS85_RS0102520 [WP_026943425_1]

3. Phosphoglycerate dehydrogenase, EC 1.1.1.95
   3-Phospho-D-glycerate + NAD+ => 3-Phosphohydroxypyruvate + H+ + NADH  (cytosol)
   Genes: serA [WP_026943138_1] and BS85_RS0109265 [WP_026944538_1]

4. Phosphoserine transaminase, EC 2.6.1.52
   3-Phosphohydroxypyruvate + L-Glutamate => 2-Oxoglutarate + O-Phospho-L-serine  (cytosol)
   Genes: BS85_RS0101825 [WP_026943302_1]

5. Phosphoserine phosphatase (L-serine), EC 3.1.3.3
   H2O + O-Phospho-L-serine => Phosphate + L-Serine  (cytosol)
   Genes: serB [WP_026942998_1]

6. Glycine hydroxymethyltransferase, reversible, EC 2.1.2.1
   L-Serine + 5,6,7,8-Tetrahydrofolate <=> Glycine + H2O + 5,10-Methylenetetrahydrofolate  (cytosol)
   Genes: BS85_RS0101105 [WP_026943172_1]

7. Glycine C-acetyltransferase, EC 2.3.1.37
   Acetyl-CoA + Glycine <=> L-2-Amino-3-oxobutanoate + CoA  (cytosol)

8. L-serine deaminase, EC 4.3.1.19
   L-Serine => Ammonium + Pyruvate  (cytosol)
   Genes: ilvA [WP_026943491_1]

Genes: BS85_RS0102520, BS85_RS0101105, serA, BS85_RS0109265, BS85_RS0101825, serB, ilvA